ipbe_blood_stanway2019 (maureencarey/paradigm): GABA shunt
Organism: an organism or community that the file does not name
3 reactions.

- L-Glutamate + H+ → CO2 + 4-Aminobutanoate in the cytosol. L-glutamate 1-carboxy-lyase (4-aminobutanoate-forming) (EC 4.1.1.15), no gene assigned.
- 2-Oxoglutarate + 4-Aminobutanoate ⇌ L-Glutamate + Succinate semialdehyde in the mitochondria. 4-aminobutanoate:2-oxoglutarate aminotransferase (EC 2.6.1.19), no gene assigned.
- Pyruvate + 4-Aminobutanoate ⇌ L-Alanine + Succinate semialdehyde in the mitochondria. 4-aminobutanoate:pyruvate aminotransferase (EC 2.6.1.96), no gene assigned.